One subsystem of Path2Models BMID000000142724, a genome-scale metabolic model of Riemerella anatipestifer (strain ATCC 11845 / DSM 15868 / JCM 9532 / NCTC 11014): 8 reactions and 4 genes.
The model assigns no subsystems; reactions are grouped by the KEGG pathway of their KEGG reaction, so a group may be only a fragment of its pathway. Arrows are two-way because the pipeline did not curate directions.

1. butanoyl-CoA:acetyl-CoA C-butanoyltransferase, EC 2.3.1.155, 2.3.1.16, 2.3.1.9
   CoA + 3-oxohexanoyl-CoA ⇌ acetyl-CoA(4-) + butanoyl-CoA  (intracellular)
   Genes: RA0C_0930
   KEGG R01177

2. (S)-hydroxyhexanoyl-CoA:NAD+ oxidoreductase, EC 1.1.1.211, 1.1.1.35
   H(+) + NADH(2-) + 3-oxohexanoyl-CoA ⇌ (S)-3-hydroxyhexanoyl-CoA + NAD(+)  (intracellular)
   Genes: RA0C_0266
   KEGG R04748

3. (S)-hydroxyoctanoyl-CoA:NAD+ oxidoreductase, EC 1.1.1.211, 1.1.1.35
   H(+) + NADH(2-) + 3-oxooctanoyl-CoA ⇌ (S)-3-hydroxyoctanoyl-CoA + NAD(+)  (intracellular)
   Genes: RA0C_0266
   KEGG R04745

4. (S)-hydroxydecanoyl-CoA:NAD+ oxidoreductase, EC 1.1.1.211, 1.1.1.35
   H(+) + NADH(2-) + 3-oxodecanoyl-CoA ⇌ (S)-3-hydroxydecanoyl-CoA + NAD(+)  (intracellular)
   Genes: RA0C_0266
   KEGG R04743

5. (S)-3-hydroxydodecanoyl-CoA:NAD+ oxidoreductase, EC 1.1.1.211, 1.1.1.35
   H(+) + NADH(2-) + 3-oxolauroyl-CoA ⇌ (S)-3-hydroxylauroyl-CoA + NAD(+)  (intracellular)
   Genes: RA0C_0266
   KEGG R04741

6. (S)-3-Hydroxytetradecanoyl-CoA:NAD+ oxidoreductase, EC 1.1.1.211, 1.1.1.35
   H(+) + NADH(2-) + 3-oxotetradecanoyl-CoA ⇌ (S)-3-hydroxytetradecanoyl-CoA + NAD(+)  (intracellular)
   Genes: RA0C_0266
   KEGG R04739

7. (S)-3-Hydroxyhexadecanoyl-CoA:NAD+ oxidoreductase, EC 1.1.1.211, 1.1.1.35
   H(+) + NADH(2-) + 3-oxopalmitoyl-CoA(4-) ⇌ NAD(+) + (S)-3-hydroxypalmitoyl-CoA  (intracellular)
   Genes: RA0C_0266
   KEGG R04737

8. Palmitoyl-CoA hydrolase, EC 3.1.2.2, 3.1.2.22
   H2O + palmitoyl-CoA ⇌ H(+) + palmitate + CoA  (intracellular)
   Genes: RA0C_0615 or RA0C_0879
   KEGG R01274

Genes: RA0C_0930, RA0C_0266, RA0C_0615, RA0C_0879

Subsystem: Fatty acid elongation